De Novo Triacylglycerol Biosynthesis TG(a-21:0/i-16:0/a-13:0) (SMP0106923, PW107964)

Organism: Rattus norvegicus
Category: Metabolic

Summary
A triglyceride (TG, triacylglycerol, TAG, or triacylglyceride) is an ester derived from glycerol and three fatty acids. Triglycerides are the main constituents of body fat in humans and other animals, as well as vegetable fat. They are also present in the blood to enable the bidirectional transference of adipose fat and blood glucose from the liver, and are a major component of human skin oils (Wikipedia). De novo biosynthesis of triglycerides is also known as the phosphatidic acid pathway, and it is mainly associated with the liver and adipose tissue. All membrane-localized enzymes are coloured dark green in the image. First, dihydroxyacetone phosphate (or glycerone phosphate) from glycolysis is used by the cytosolic enzyme glycerol-3-phosphate dehydrogenase [NAD(+)] to synthesize sn-glycerol 3-phosphate. Second, the mitochondrial outer membrane enzyme glycerol-3-phosphate acyltransferase esterifies an acyl-group to the sn-1 position of sn-glycerol 3-phosphate to form 1-acyl-sn-glycerol 3-phosphate (lysophosphatidic acid or LPA). The next three steps are localized to the endoplasmic reticulum membrane. The enzyme 1-acyl-sn-glycerol-3-phosphate acyltransferase converts LPA into phosphatidic acid (1,2-diacyl-sn-glycerol 3-phosphate) by esterifying an acyl-group to the sn-2 position of the glycerol backbone. Next, magnesium-dependent phosphatidate phosphatase catalyzes the conversion of phosphatidic acid into diacylglycerol. Last, the enzyme diacylglycerol O-acyltransferase synthesizes triacylglycerol from diacylglycerol and a fatty acyl-CoA.

Reactions
1. NADH + Dihydroxyacetone phosphate + Hydrogen Ion => NAD + Glycerol 3-phosphate; enzyme: Glycerol-3-phosphate dehydrogenase [NAD(+)], cytoplasmic (Gpd1l)
2. Anteisoheneicosanoyl-CoA + Glycerol 3-phosphate => Coenzyme A + LPA(a-21:0/0:0); enzyme: Glycerol-3-phosphate acyltransferase 2, mitochondrial (Gpat2)
3. Transport: LPA(a-21:0/0:0) [Mitochondrial Outer Membrane] => LPA(a-21:0/0:0) [Endoplasmic Reticulum Membrane]
4. Isohexadecanoyl-CoA + LPA(a-21:0/0:0) => Coenzyme A + PA(a-21:0/i-16:0); enzyme: 1-acylglycerol-3-phosphate O-acyltransferase 1
5. Water + PA(a-21:0/i-16:0) => DG(a-21:0/i-16:0/0:0) + Phosphate; enzyme: Lipin 2
6. Anteisotridecanoyl-CoA + DG(a-21:0/i-16:0/0:0) => Coenzyme A + TG(a-21:0/i-16:0/a-13:0); enzyme: Diacylglycerol O-acyltransferase (Dgat1)

Linked pathways
Glycolysis via Dihydroxyacetone phosphate

Proteins
Glycerol-3-phosphate dehydrogenase [NAD(+)] (Gpd1l, D3ZAP9); Glycerol-3-phosphate acyltransferase 2, mitochondrial (Gpat2, D3ZI76); 1-acylglycerol-3-phosphate O-acyltransferase 1; Lipin 2; Diacylglycerol O-acyltransferase 1 (Dgat1, Q9ERM3)

Metabolites
Anteisoheneicosanoyl-CoA; Anteisotridecanoyl-CoA; Coenzyme A; DG(a-21:0/i-16:0/0:0); Dihydroxyacetone phosphate; Glycerol 3-phosphate; Hydrogen Ion; Isohexadecanoyl-CoA; LPA(a-21:0/0:0); NAD; NADH; PA(a-21:0/i-16:0); Phosphate; TG(a-21:0/i-16:0/a-13:0); Water